L-arginine biosynthesis III (via N-acetyl-L-citrulline) in an organism or community that the file does not name
Subsystem of filtered-Reactions.tbl (DriesClose/Validation-PaRMMoSaHN), a genome-scale metabolic model of an organism or community that the file does not name. It holds 8 reactions and 8 genes.

1. hydrogen-carbonate:L-glutamine amido-ligase (ADP-forming, carbamate-phosphorylating) (rxn00414_c0), EC 6.3.5.5, 2.7.2.9
   H2O + 2 ATP + L-Glutamine + H2CO3 -> Phosphate + 2 H+ + 2 ADP + L-Glutamate + Carbamoylphosphate  (cytosol)
   Genes: HFBJIN_00190 and HFBJIN_00195

2. Acetyl-CoA:L-glutamate N-acetyltransferase (rxn00192_c0), EC 2.3.1.1
   L-Glutamate + Acetyl-CoA -> H+ + CoA + N-Acetyl-L-glutamate  (cytosol)
   Genes: HFBJIN_22975

3. ATP:N-acetyl-L-glutamate 5-phosphotransferase (rxn01917_c0), EC 2.7.2.8
   ATP + N-Acetyl-L-glutamate <-> ADP + n-acetylglutamyl-phosphate  (cytosol)
   Genes: HFBJIN_22980

4. N-acetyl-L-glutamate-5-semialdehyde:NADP+ 5-oxidoreductase (phosphrylating) (rxn02465_c0), EC 1.2.1.38
   Phosphate + NADP + 2-Acetamido-5-oxopentanoate <-> H+ + NADPH + n-acetylglutamyl-phosphate  (cytosol)
   Genes: HFBJIN_22970

5. N2-Acetyl-L-ornithine:2-oxoglutarate aminotransferase (rxn01637_c0), EC 2.6.1.11, 2.6.1.69
   2-Oxoglutarate + N-Acetylornithine <-> L-Glutamate + 2-Acetamido-5-oxopentanoate  (cytosol)
   Genes: HFBJIN_22985

6. L-Citrulline:L-aspartate ligase (AMP-forming) (rxn01434_c0), EC 6.3.4.5
   ATP + L-Aspartate + Citrulline -> PPi + 2 H+ + AMP + L-Argininosuccinate  (cytosol)
   Genes: HFBJIN_22960

7. 2-(Nomega-L-arginino)succinate arginine-lyase (fumarate-forming) (rxn00802_c0), EC 4.3.2.1
   L-Argininosuccinate <-> Fumarate + L-Arginine  (cytosol)
   Genes: HFBJIN_22965

8. rxn07456 (rxn07456_c0), EC 6.3.5.5, 2.7.2.9
   NH3 + 2 ATP + H2CO3 -> Phosphate + 2 H+ + 2 ADP + Carbamoylphosphate  (cytosol)
   Genes: HFBJIN_00190 and HFBJIN_00195